. (ModelSEED/MicrobiomeNotebooks): One carbon pool by folate
Organism: Alistipes ihumii AP11
8 reactions and 6 genes.
The model file names no subsystems; reactions are grouped by the subsystem or pathway that their identifiers have in BiGG, VMH, KEGG or MetaCyc, so a group may be only a fragment of its pathway.

reaction | equation | compartment | EC | gene rule | PMID
5-methyltetrahydrofolate:NADP+ oxidoreductase | NADP + 5-Methyltetrahydrofolate ⇌ NADPH + H+ + 5-10-Methylenetetrahydrofolate | cytosol | 1.5.1.20 | BCGFLB_10565 | -
5,10-methylenetetrahydrofolate:NADP+ oxidoreductase | NADP + 5-10-Methylenetetrahydrofolate ⇌ NADPH + 5-10-Methenyltetrahydrofolate | cytosol | 1.5.1.5 | BCGFLB_06730 | -
5,10-Methenyltetrahydrofolate 5-hydrolase(decyclizing) | H2O + 5-10-Methenyltetrahydrofolate ⇌ H+ + 10-Formyltetrahydrofolate | cytosol | 3.5.4.9 | BCGFLB_06730 | -
S-Aminomethyldihydrolipoylprotein:(6S)-tetrahydrofolate aminomethyltransferase (ammonia-forming) | H2O + 5-10-Methenyltetrahydrofolate ⇌ H+ + 5-Formyltetrahydrofolate | cytosol | 2.1.2.10 | BCGFLB_02980 | -
5-Formyltetrahydrofolate cyclo-ligase (ADP-forming) | ATP + 5-Formyltetrahydrofolate → ADP + Phosphate + 5-10-Methenyltetrahydrofolate | cytosol | 6.3.3.2 | BCGFLB_08475 | -
5-methyltetrahydrofolate:NAD+ oxidoreductase | NAD + 5-Methyltetrahydrofolate ⇌ NADH + H+ + 5-10-Methylenetetrahydrofolate | cytosol | 1.5.1.20 | BCGFLB_10565 | -
5,6,7,8-Tetrahydrofolate:NADP+ oxidoreductase | NADP + Tetrahydrofolate ⇌ NADPH + H+ + Dihydrofolate | cytosol | 1.5.1.3 | BCGFLB_08670 or BCGFLB_09010 | -
Dihydrofolate:NADP+ oxidoreductase | NADP + Dihydrofolate ⇌ NADPH + H+ + Folate | cytosol | 1.5.1.3 | BCGFLB_08670 or BCGFLB_09010 | -